Pathway: Degradation of aromatic compounds - Lacunisphaera limnophila
KEGG pathway obg01220
Organism: Lacunisphaera limnophila (Prokaryotes > Bacteria > Verrucomicrobiota > Lacunisphaera)
Derived from the reference map by orthology, which does not show that the pathway is active here.
Class: Pathway map

[Reactions]
Catechol => 2-Hydroxymuconate semialdehyde. Catechol + Oxygen <=> 2-Hydroxymuconate semialdehyde (R00816, EC 1.13.11.2). Catalysed by catechol 2,3-dioxygenase: catE (Verru16b_00391).
4-Methylcatechol => 2-Hydroxy-5-methyl-cis,cis-muconic semialdehyde. 4-Methylcatechol + Oxygen <=> 2-Hydroxy-5-methyl-cis,cis-muconic semialdehyde (R05295, EC 1.13.11.2). Catalysed by catechol 2,3-dioxygenase: catE.
2,3-Dihydroxytoluene => 2-Hydroxy-6-keto-2,4-heptadienoate. 2,3-Dihydroxytoluene + Oxygen <=> 2-Hydroxy-6-keto-2,4-heptadienoate (R04089, EC 1.13.11.2). Catalysed by catechol 2,3-dioxygenase: catE.
epsilon-Caprolactone => 6-Hydroxyhexanoic acid. epsilon-Caprolactone + H2O <=> 6-Hydroxyhexanoic acid (R03751, EC 3.1.1.17). Catalysed by gluconolactonase: gnl (Verru16b_01578).
3-Vinylcatechol => 2-Hydroxy-6-oxoocta-2,4,7-trienoate. 3-Vinylcatechol + Oxygen <=> 2-Hydroxy-6-oxoocta-2,4,7-trienoate (R05404, EC 1.13.11.2). Catalysed by catechol 2,3-dioxygenase: catE.
